Pathway: Ubiquinone and other terpenoid-quinone biosynthesis - Saccharolobus islandicus M.16.4
KEGG pathway sid00130
Organism: Saccharolobus islandicus M.16.4 (Prokaryotes > Archaea > Thermoproteota > Saccharolobus)
The steps and any description are KEGG's general ones. This genome's genes are matched to them by orthology.
Class: Metabolism > Metabolism of cofactors and vitamins

Ubiquinone (UQ), also called coenzyme Q, and plastoquinone (PQ) are electron carriers in oxidative phosphorylation and photosynthesis, respectively. The quinoid nucleus of ubiquinone is derived from the shikimate pathway; 4-hydroxybenzoate is directly formed from chorismate in bacteria, while it can be formed from either chorismate or tyrosine in yeast. The following biosynthesis of terpenoid moiety involves reactions of prenylation, decarboxylation, and three hydroxylations alternating with three methylations. The order of these reactions are somewhat different between bacteria and yeast. Phylloquinone (vitamin K1), menaquinone (vitamin K2), and tocopherol (vitamin E) are fat-soluble vitamins. Phylloquinone is a compound present in all photosynthetic plants serving as a cofactor for photosystem I-mediated electron transport. Menaquinone is an obligatory component of the electron-transfer pathway in bacteria.

## Reactions
- 4-Hydroxybenzoate + all-trans-Polyprenyl diphosphate => 4-Hydroxy-3-polyprenylbenzoate. all-trans-Polyprenyl diphosphate + 4-Hydroxybenzoate <=> 4-Hydroxy-3-polyprenylbenzoate + Diphosphate (R05000, EC 2.5.1.39). Catalysed by 4-hydroxybenzoate polyprenyltransferase: M164_2007.
- 2-Methoxy-6-all-trans-polyprenyl-1,4-benzoquinol => 5-Methoxy-2-methyl-3-(all-trans-polyprenyl)benzene-1,4-diol. S-Adenosyl-L-methionine + 2-Methoxy-6-all-trans-polyprenyl-1,4-benzoquinol <=> S-Adenosyl-L-homocysteine + 5-Methoxy-2-methyl-3-(all-trans-polyprenyl)benzene-1,4-diol (R09737, EC 2.1.1.201). Catalysed by demethylmenaquinone methyltransferase / 2-methoxy-6-polyprenyl-1,4-benzoquinol methylase: M164_0780.
- Demethylmenaquinol => Menaquinol. Demethylmenaquinol + S-Adenosyl-L-methionine <=> Menaquinol + S-Adenosyl-L-homocysteine (R09736, EC 2.1.1.163). Catalysed by demethylmenaquinone methyltransferase / 2-methoxy-6-polyprenyl-1,4-benzoquinol methylase: M164_0780.
- 4-Hydroxy-3-polyprenylbenzoate => 2-Polyprenylphenol. 2-Polyprenylphenol + CO2 <=> 4-Hydroxy-3-polyprenylbenzoate (R04985, EC 4.1.1.98). Catalysed by 4-hydroxy-3-polyprenylbenzoate decarboxylase: M164_1321; flavin prenyltransferase: M164_1716.
- Phylloquinone => Phylloquinol. Phylloquinone + NADH + H+ <=> Phylloquinol + NAD+ (R03816, EC 1.6.5.2). Catalysed by NAD(P)H dehydrogenase (quinone): M164_2216.
- Menaquinone => Menaquinol. Menaquinone + H+ + NADH <=> Menaquinol + NAD+ (R02964, EC 1.6.5.2). Catalysed by NAD(P)H dehydrogenase (quinone): M164_2216.
- 2-Polyprenyl-6-methoxy-1,4-benzoquinone + S-Adenosyl-L-methionine <=> 2-Polyprenyl-3-methyl-6-methoxy-1,4-benzoquinone + S-Adenosyl-L-homocysteine (R08774). Catalysed by demethylmenaquinone methyltransferase / 2-methoxy-6-polyprenyl-1,4-benzoquinol methylase: M164_0780.
